One subsystem of mannoseanaerobicNO3 (SBRG/MetPath), a genome-scale metabolic model of Escherichia coli str. K-12 substr. MG1655: 9 reactions and 8 genes.

1. Aminoacetone:oxygen oxidoreductase(deaminating)(flavin-containing), EC 1.4.3.21, 1.4.3.4, 1.4.3.6
   Aminoacetone + H2O + O2 → Hydrogen peroxide + Methylglyoxal + Ammonium  (cytosol)

2. Aldose reductase (methylglyoxal), EC 1.1.1, 1.1.1.-
   H+ + Methylglyoxal + Nicotinamide adenine dinucleotide phosphate - reduced → Acetol + Nicotinamide adenine dinucleotide phosphate  (cytosol)
   Genes: dkgA or dkgB or yeaE or gpr

3. Glyoxalase III, EC 4.2.1.130
   H2O + Methylglyoxal → H+ + D-Lactate  (cytosol)

4. D-Lactaldehyde:NAD+ 1-oxidoreductase, EC 1.1.1.78, 1.1.1.79
   H+ + Methylglyoxal + Nicotinamide adenine dinucleotide - reduced → D-Lactaldehyde + Nicotinamide adenine dinucleotide  (cytosol)
   Genes: gldA

5. Lacaldehyde reductase (R-propane-1,2-diol forming), EC 1.1.1.77
   H+ + D-Lactaldehyde + Nicotinamide adenine dinucleotide - reduced ⇌ (R)-Propane-1,2-diol + Nicotinamide adenine dinucleotide  (cytosol)

6. L-Lactaldehyde:NADP+ 1-oxidoreductase, EC 1.1.1.283, 1.2.1.49
   H+ + Methylglyoxal + Nicotinamide adenine dinucleotide phosphate - reduced → L-Lactaldehyde + Nicotinamide adenine dinucleotide phosphate  (cytosol)

7. Lactoylglutathione lyase, EC 4.4.1.5
   Reduced glutathione + Methylglyoxal → (R)-S-Lactoylglutathione  (cytosol)
   Genes: gloA

8. Hydroxyacylglutathione hydrolase, EC 3.1.2.6
   H2O + (R)-S-Lactoylglutathione → Reduced glutathione + H+ + D-Lactate  (cytosol)
   Genes: gloB

9. Methylglyoxal synthase, EC 4.2.3.3
   Dihydroxyacetone phosphate → Methylglyoxal + Phosphate  (cytosol)
   Genes: mgsA

Genes: dkgA, dkgB, yeaE, gpr, gloB, gldA, gloA, mgsA

Subsystem: Methylglyoxal Metabolism